One subsystem of 1229492.3 (emmamglass/PATHGENN), a genome-scale metabolic model of Staphylococcus aureus 08BA02176: 28 reactions and 33 genes.
The model file names no subsystems; reactions are grouped by the subsystem or pathway that their identifiers have in BiGG, VMH, KEGG or MetaCyc, so a group may be only a fragment of its pathway.
Gene identifiers with a prefix, such as sug:SAPIG2100, appear to be sequence matches in KEGG and can belong to other species.

reaction | equation | compartment | EC | gene rule | PMID
L-Serine Ammonia-Lyase | L-Serine → NH3 + Pyruvate | cytosol | 4.2.1.13, 4.3.1.17, 4.3.1.19 | sug:SAPIG2100 or pbf:CFX0092_A0351 or sau:SA2318 or sau:SA2319 or sug:SAPIG1437 | -
Serine--Pyruvate Aminotransferase | Pyruvate + L-Serine ⇌ L-Alanine + Hydroxypyruvate | cytosol | 2.6.1.51 | zdf:AN401_02935 | -
D-Glycerate Dehydrogenase | NADP + Glycerate ⇌ Hydroxypyruvate + NADPH + H+ | cytosol | 1.1.1.79, 1.1.1.81 | bpf:BpOF4_16080 | -
D-Glycerate Dehydrogenase | NAD + Glycerate ⇌ NADH + H+ + Hydroxypyruvate | cytosol | 1.1.1.26, 1.1.1.29, 1.1.1.81 | bpf:BpOF4_16080 or sud:ST398NM01_0913 or sar:SAR2389 | -
Serine--Glyoxylate Aminotransferase | Glyoxalate + L-Serine ⇌ Glycine + Hydroxypyruvate | cytosol | 2.6.1.45 | zdf:AN401_02935 | -
Glycine-Cleavage Complex (Lipoylprotein), Mitochondrial | Lipoylprotein + Glycine + H+ ⇌ S-Aminomethyldihydrolipoylprotein + CO2 | cytosol | 1.4.4.2 | sug:SAPIG1601 or sug:SAPIG1600 | -
S-Aminomethyldihydrolipoylprotein:(6S)-Tetrahydrofolate Aminomethyltransferase (Ammonia-Forming) | Tetrahydrofolate + S-Aminomethyldihydrolipoylprotein ⇌ NH3 + 5-10-Methylenetetrahydrofolate + Dihydrolipolprotein | cytosol | 2.1.2.10 | sau:SA1367 | -
5,10-Methylenetetrahydrofolate:glycine hydroxymethyltransferase | L-Serine + Tetrahydrofolate ⇌ H2O + Glycine + 5-10-Methylenetetrahydrofolate | cytosol | 2.1.2.1 | sud:ST398NM01_2155 | -
Rxn0-5234.M.Chlamyexp.L-Allo-Threonine | L-Allothreonine ⇌ Glycine + Acetaldehyde | cytosol | 4.1.2.48, 4.1.2.49, 4.1.2.5 | sam:MW1203 | -
Threonine Aldolase | L-Threonine ⇌ Glycine + Acetaldehyde | cytosol | 4.1.2.5 | sam:MW1203 | -
Acetyl-Coa:Glycine C-Acetyltransferase | Acetyl-CoA + Glycine ⇌ CoA + L-2-Amino-acetoacetate | cytosol | 2.3.1.29 | sud:ST398NM01_0625 | -
L-Threonine:NAD+ oxidoreductase | NAD + L-Threonine ⇌ L-2-Amino-acetoacetate + NADH + H+ | cytosol | 1.1.1.103 | spib:G8759_17270 | -
Glycine Transaminase | L-Glutamate + Glyoxalate ⇌ 2-Oxoglutarate + Glycine | cytosol | 2.6.1.4, 2.6.1.44 | zdf:AN401_02935 | -
dihydrolipoylprotein:NAD+ oxidoreductase | Dihydrolipolprotein + NAD ⇌ NADH + H+ + Lipoylprotein | cytosol | 1.8.1.4 | sau:SA0946 or sud:ST398NM01_1584 | -
Cystathionine gamma-lyase | Cystathionine + H2O → NH3 + L-Cysteine + 2-Oxobutyrate | cytosol | 4.4.1.1 | sug:SAPIG0526 | -
Tryptophan Synthase | L-Serine + Indoleglycerol phosphate ⇌ H2O + L-Tryptophan + Glyceraldehyde3-phosphate | cytosol | 4.2.1.20 | sug:SAPIG1374 or sud:ST398NM01_1373 | -
Aspartate Kinase | ATP + L-Aspartate ⇌ ADP + 4-Phospho-L-aspartate | cytosol | 2.7.2.4 | saub:C248_1432 or sud:ST398NM01_1329 | -
Aspartate-Semialdehyde Dehydrogenase | 4-Phospho-L-aspartate + NADPH + H+ ⇌ L-Aspartate4-semialdehyde + NADP + Phosphate | cytosol | 1.2.1.11 | kci:CKCE_0405 or sau:SA1226 | -
Homoserine Dehydrogenase | NAD + L-Homoserine ⇌ NADH + H+ + L-Aspartate4-semialdehyde | cytosol | 1.1.1.3 | sau:SA1164 | -
Homoserine Dehydrogenase | NADP + L-Homoserine ⇌ NADPH + H+ + L-Aspartate4-semialdehyde | cytosol | 1.1.1.3 | sau:SA1164 | -
Creatine amidinohydrolase | Creatine + H2O → Sarcosine + Urea | cytosol | 3.5.3.3 | mamo:A6B35_32655 | -
R09800 | Ectoine + H2O ⇌ (2S)-2-acetamido-4-aminobutanoate | cytosol | 3.5.4.44 | bco:Bcell_3360 | -
ATP:L-homoserine O-phosphotransferase | ATP + L-Homoserine → ADP + H+ + O-Phospho-L-homoserine | cytosol | 2.7.1.39 | suu:M013TW_1278 | -
O-Phospho-L-homoserine phospho-lyase (adding water) | O-Phospho-L-homoserine + H2O → Phosphate + L-Threonine | cytosol | 4.2.3.1, 4.2.99.2 | sud:ST398NM01_1331 or cfm:BJL90_20215 | -
L-serine dehydratase | L-Threonine → NH3 + 2-Oxobutyrate | cytosol | 4.3.1.19 | sug:SAPIG2100 or pbf:CFX0092_A0351 or sug:SAPIG1437 | -
Betaine-Aldehyde Dehydrogenase | Betaine aldehyde + H2O + NAD ⇌ BET + NADH + 2 H+ | cytosol | 1.2.1.8 | sud:ST398NM01_2660 | -
P-Cumic Alcohol:Nadp+ Oxidoreductase | H2O + NADP + Betaine aldehyde ⇌ NADPH + 2 H+ + BET | cytosol | 1.2.1.8 | sud:ST398NM01_2660 | -
Phosphoglycerate Dehydrogenase | NAD + 3-Phosphoglycerate ⇌ 3-Phosphonooxypyruvate + NADH + H+ | cytosol | 1.1.1.95 | sud:ST398NM01_1776 | -

Subsystem: Glycine, serine and threonine metabolism